Pathway: Metabolic pathways - Bipolaris zeicola (part 3 of 10)
KEGG pathway bze01100
Organism: Bipolaris zeicola (Eukaryotes > Fungi > Ascomycetes > Dothideomycetes)
The steps and any description are KEGG's general ones. This genome's genes are matched to them by orthology.

## Triacylglycerol biosynthesis (module M00089, complete in this genome)
Step 2: 1-Acyl-sn-glycerol 3-phosphate <=> Phosphatidate. Phosphatidate + CoA <=> 1-Acyl-sn-glycerol 3-phosphate + Acyl-CoA (R02241, EC 2.3.1.51). Catalysed by lysophosphatidate acyltransferase: COCCADRAFT_83375; lysophospholipid acyltransferase: COCCADRAFT_7983; TAG lipase / steryl ester hydrolase / phospholipase A2 / LPA acyltransferase: COCCADRAFT_25652; 1-acylglycerol-3-phosphate O-acyltransferase: COCCADRAFT_9237.
Step 3: Phosphatidate <=> 1,2-Diacyl-sn-glycerol. Phosphatidate + H2O <=> 1,2-Diacyl-sn-glycerol + Orthophosphate (R02239, EC 3.1.3.4). Catalysed by phosphatidate phosphatase LPIN: COCCADRAFT_8891.
Step 4: 1,2-Diacyl-sn-glycerol <=> Triacylglycerol. Triacylglycerol + CoA <=> 1,2-Diacyl-sn-glycerol + Acyl-CoA (R02251, EC 2.3.1.20). Catalysed by diacylglycerol O-acyltransferase 1: COCCADRAFT_101346.

## UDP-GlcNAc biosynthesis, eukaryotes, Fru-6P => UDP-GlcNAc (module M00892, complete in this genome)
Step 1: D-Fructose 6-phosphate <=> D-Glucosamine 6-phosphate. L-Glutamine + D-Fructose 6-phosphate <=> L-Glutamate + D-Glucosamine 6-phosphate (R00768, EC 2.6.1.16). Catalysed by glutamine---fructose-6-phosphate transaminase (isomerizing): COCCADRAFT_32343.
Step 2: D-Glucosamine 6-phosphate <=> N-Acetyl-D-glucosamine 6-phosphate. Acetyl-CoA + D-Glucosamine 6-phosphate <=> CoA + N-Acetyl-D-glucosamine 6-phosphate (R02058, EC 2.3.1.4). Catalysed by glucosamine-phosphate N-acetyltransferase: COCCADRAFT_25152.
Step 3: N-Acetyl-D-glucosamine 6-phosphate <=> N-Acetyl-alpha-D-glucosamine 1-phosphate (R08193, EC 5.4.2.3). Catalysed by phosphoacetylglucosamine mutase: COCCADRAFT_84626.
Step 4: N-Acetyl-alpha-D-glucosamine 1-phosphate <=> UDP-N-acetyl-alpha-D-glucosamine. UTP + N-Acetyl-alpha-D-glucosamine 1-phosphate <=> Diphosphate + UDP-N-acetyl-alpha-D-glucosamine (R00416, EC 2.7.7.23). Catalysed by UDP-N-acetylglucosamine/UDP-N-acetylgalactosamine diphosphorylase: COCCADRAFT_105205.

## Neurosporaxanthin biosynthesis, fungi, lycopene => neurosporaxanthin (module M01042, complete in this genome)
Step 1: Lycopene <=> 3,4-Dehydrolycopene. Lycopene + Reduced acceptor + Oxygen <=> 3,4-Dehydrolycopene + Acceptor + H2O (R07518, EC 1.3.99.30). Catalysed by phytoene desaturase (3,4-didehydrolycopene-forming): COCCADRAFT_96840.
Step 2: 3,4-Dehydrolycopene <=> Torulene (R10508, EC 5.5.1.19). Catalysed by 15-cis-phytoene synthase / lycopene beta-cyclase: COCCADRAFT_96894.
Step 3: Torulene <=> 4'-Apo-beta,psi-caroten-4'-al. Torulene + Oxygen <=> 4'-Apo-beta,psi-caroten-4'-al + 3-Methyl-2-butenal (R09782, EC 1.13.11.59). Catalysed by torulene dioxygenase: COCCADRAFT_28711.
Step 4: 4'-Apo-beta,psi-caroten-4'-al <=> Neurosporaxanthin. 4'-Apo-beta,psi-caroten-4'-al + NAD+ + H2O <=> Neurosporaxanthin + NADH + H+ (R09783, EC 1.2.1.82). Catalysed by beta-apo-4'-carotenal oxygenase: COCCADRAFT_101773.

## Serine biosynthesis, glycerate-3P => serine (module M00020, complete in this genome)
Step 1: 3-Phospho-D-glycerate <=> 3-Phosphonooxypyruvate. 3-Phospho-D-glycerate + NAD+ <=> 3-Phosphonooxypyruvate + NADH + H+ (R01513, EC 1.1.1.95). Catalysed by D-3-phosphoglycerate dehydrogenase / 2-oxoglutarate reductase: COCCADRAFT_29488, COCCADRAFT_32792.
Step 2: 3-Phosphonooxypyruvate <=> O-Phospho-L-serine. O-Phospho-L-serine + 2-Oxoglutarate <=> 3-Phosphonooxypyruvate + L-Glutamate (R04173, EC 2.6.1.52). Catalysed by phosphoserine aminotransferase: COCCADRAFT_82977.
Step 3: O-Phospho-L-serine <=> L-Serine. O-Phospho-L-serine + H2O <=> L-Serine + Orthophosphate (R00582, EC 3.1.3.3). Catalysed by phosphoserine phosphatase: COCCADRAFT_4506.

## Phenylalanine biosynthesis, chorismate => phenylpyruvate => phenylalanine (module M00024, complete in this genome)
Step 1: Chorismate <=> Prephenate (R01715, EC 5.4.99.5). Catalysed by chorismate mutase: COCCADRAFT_83611.
Step 2: Prephenate <=> Phenylpyruvate. Prephenate <=> Phenylpyruvate + H2O + CO2 (R01373, EC 4.2.1.51). Catalysed by prephenate dehydratase: COCCADRAFT_83906.
Step 3: Phenylpyruvate <=> L-Phenylalanine. L-Phenylalanine + 2-Oxoglutarate <=> Phenylpyruvate + L-Glutamate (R00694, EC 2.6.1.1, 2.6.1.5, 2.6.1.57, 2.6.1.9). Catalysed by histidinol-phosphate aminotransferase: COCCADRAFT_1560; aromatic amino acid aminotransferase I / 2-aminoadipate transaminase: COCCADRAFT_104299; aspartate aminotransferase, cytoplasmic: COCCADRAFT_34438; aspartate aminotransferase, mitochondrial: COCCADRAFT_89620.

## Tyrosine biosynthesis, chorismate => HPP => tyrosine (module M00025, complete in this genome)
Step 1: Chorismate <=> Prephenate. Reaction R01715 (COCCADRAFT_83611), as in step 1 of module M00024.
Step 2: Prephenate <=> 3-(4-Hydroxyphenyl)pyruvate. Prephenate + NADP+ <=> 3-(4-Hydroxyphenyl)pyruvate + CO2 + NADPH + H+ (R01730, EC 1.3.1.13). Catalysed by prephenate dehydrogenase (NADP+): COCCADRAFT_8140.
Step 3: 3-(4-Hydroxyphenyl)pyruvate <=> L-Tyrosine. L-Tyrosine + 2-Oxoglutarate <=> 3-(4-Hydroxyphenyl)pyruvate + L-Glutamate (R00734, EC 2.6.1.1, 2.6.1.5, 2.6.1.57, 2.6.1.9). Catalysed by histidinol-phosphate aminotransferase: COCCADRAFT_1560; aromatic amino acid aminotransferase I / 2-aminoadipate transaminase: COCCADRAFT_104299; aspartate aminotransferase, cytoplasmic: COCCADRAFT_34438; aspartate aminotransferase, mitochondrial: COCCADRAFT_89620.

## C10-C20 isoprenoid biosynthesis, non-plant eukaryotes (module M00367, complete in this genome)
Step 1: Dimethylallyl diphosphate + Isopentenyl diphosphate <=> Geranyl diphosphate. Dimethylallyl diphosphate + Isopentenyl diphosphate <=> Diphosphate + Geranyl diphosphate (R01658, EC 2.5.1.1). Catalysed by farnesyl diphosphate synthase: COCCADRAFT_38954; geranylgeranyl diphosphate synthase, type III: COCCADRAFT_113784, COCCADRAFT_38838.
Step 2: Geranyl diphosphate + Isopentenyl diphosphate <=> trans,trans-Farnesyl diphosphate. Geranyl diphosphate + Isopentenyl diphosphate <=> Diphosphate + trans,trans-Farnesyl diphosphate (R02003, EC 2.5.1.10). Catalysed by farnesyl diphosphate synthase: COCCADRAFT_38954; geranylgeranyl diphosphate synthase, type III: COCCADRAFT_113784, COCCADRAFT_38838.
Step 3: trans,trans-Farnesyl diphosphate + Isopentenyl diphosphate <=> Geranylgeranyl diphosphate. trans,trans-Farnesyl diphosphate + Isopentenyl diphosphate <=> Diphosphate + Geranylgeranyl diphosphate (R02061, EC 2.5.1.29). Catalysed by geranylgeranyl diphosphate synthase, type III: COCCADRAFT_113784, COCCADRAFT_38838.

## Proline biosynthesis, glutamate => proline (module M00015, complete in this genome)
Step 1: L-Glutamate <=> L-Glutamyl 5-phosphate. ATP + L-Glutamate <=> ADP + L-Glutamyl 5-phosphate (R00239, EC 2.7.2.11). Catalysed by glutamate 5-kinase: COCCADRAFT_34834.
Step 2: L-Glutamyl 5-phosphate <=> L-Glutamate 5-semialdehyde. L-Glutamate 5-semialdehyde + Orthophosphate + NADP+ <=> L-Glutamyl 5-phosphate + NADPH + H+ (R03313, EC 1.2.1.41). Catalysed by glutamate-5-semialdehyde dehydrogenase: COCCADRAFT_85975.
Step 3: L-Glutamate 5-semialdehyde <=> (S)-1-Pyrroline-5-carboxylate. L-Glutamate 5-semialdehyde <=> (S)-1-Pyrroline-5-carboxylate + H2O (R03314). Non-enzymatic.
Step 4: (S)-1-Pyrroline-5-carboxylate <=> L-Proline. L-Proline + NADP+ <=> (S)-1-Pyrroline-5-carboxylate + NADPH + H+ (R01251, EC 1.5.1.2). Catalysed by pyrroline-5-carboxylate reductase: COCCADRAFT_34765.

## Acylglycerol degradation (module M00098, complete in this genome)
Step 1: Triacylglycerol <=> 1,2-Diacyl-sn-glycerol. Triacylglycerol + H2O <=> 1,2-Diacyl-sn-glycerol + Fatty acid (R02250, EC 3.1.1.3). Catalysed by triacylglycerol lipase: COCCADRAFT_39643; TAG lipase / steryl ester hydrolase / phospholipase A2 / LPA acyltransferase: COCCADRAFT_25652; TAG lipase / lysophosphatidylethanolamine acyltransferase: COCCADRAFT_105013; lipase ATG15: COCCADRAFT_102338, COCCADRAFT_32902.
Step 2: 1,2-Diacyl-sn-glycerol <=> 1-Acylglycerol. 1,2-Diacyl-sn-glycerol + H2O <=> 1-Acylglycerol + Fatty acid (R02687, EC 3.1.1.3). Catalysed by triacylglycerol lipase: COCCADRAFT_39643; TAG lipase / steryl ester hydrolase / phospholipase A2 / LPA acyltransferase: COCCADRAFT_25652; TAG lipase / lysophosphatidylethanolamine acyltransferase: COCCADRAFT_105013; lipase ATG15: COCCADRAFT_102338, COCCADRAFT_32902.
Step 3: 1-Acylglycerol <=> Glycerol. 1-Acylglycerol + H2O <=> Glycerol + Fatty acid (R01351, EC 3.1.1.23). Catalysed by acylglycerol lipase: COCCADRAFT_96829; acylglycerol lipase: COCCADRAFT_41145.

## UDP-Glc biosynthesis, Glc => UDP-Glc (module M00549, complete in this genome)
Step 1: alpha-D-Glucose <=> alpha-D-Glucose 6-phosphate. Reaction R01786 (COCCADRAFT_107922, COCCADRAFT_86083, COCCADRAFT_86737), as in step 1 of module M00001.
Step 2: alpha-D-Glucose 6-phosphate <=> D-Glucose 1-phosphate. D-Glucose 1-phosphate <=> alpha-D-Glucose 6-phosphate (R00959, EC 5.4.2.2). Catalysed by phosphoglucomutase: COCCADRAFT_100282, COCCADRAFT_84367.
Step 3: D-Glucose 1-phosphate <=> UDP-glucose. UTP + D-Glucose 1-phosphate <=> Diphosphate + UDP-glucose (R00289, EC 2.7.7.9). Catalysed by UTP--glucose-1-phosphate uridylyltransferase: COCCADRAFT_30055.

## Pectin degradation (module M00081, complete in this genome)
Step 1: Pectin <=> Pectate. Pectin + n H2O <=> n Methanol + Pectate (R02362, EC 3.1.1.11). Catalysed by pectinesterase: COCCADRAFT_24390, COCCADRAFT_89705.
Step 2: Pectate <=> Digalacturonate. Pectate + H2O <=> Digalacturonate + Pectate (R02360, EC 3.2.1.15). Catalysed by polygalacturonase: COCCADRAFT_3126, COCCADRAFT_95335.
Step 3: Digalacturonate <=> D-Galacturonate. Digalacturonate + H2O <=> 2 D-Galacturonate (R07413, EC 3.2.1.67). Catalysed by galacturan 1,4-alpha-galacturonidase: COCCADRAFT_29630, COCCADRAFT_7208.

## Phosphatidylcholine (PC) biosynthesis, PE => PC (module M00091, complete in this genome)
Step 1: Phosphatidylethanolamine <=> Phosphatidyl-N-methylethanolamine. S-Adenosyl-L-methionine + Phosphatidylethanolamine <=> S-Adenosyl-L-homocysteine + Phosphatidyl-N-methylethanolamine (R02056, EC 2.1.1.17). Catalysed by phosphatidylethanolamine/phosphatidyl-N-methylethanolamine N-methyltransferase: COCCADRAFT_22821; phosphatidylethanolamine N-methyltransferase: COCCADRAFT_9283.
Step 2: Phosphatidyl-N-methylethanolamine <=> Phosphatidyl-N-dimethylethanolamine. S-Adenosyl-L-methionine + Phosphatidyl-N-methylethanolamine <=> S-Adenosyl-L-homocysteine + Phosphatidyl-N-dimethylethanolamine (R03424, EC 2.1.1.71). Catalysed by phosphatidylethanolamine/phosphatidyl-N-methylethanolamine N-methyltransferase: COCCADRAFT_22821.
Step 3: Phosphatidyl-N-dimethylethanolamine <=> Phosphatidylcholine. S-Adenosyl-L-methionine + Phosphatidyl-N-dimethylethanolamine <=> S-Adenosyl-L-homocysteine + Phosphatidylcholine (R01320, EC 2.1.1.71). Catalysed by phosphatidylethanolamine/phosphatidyl-N-methylethanolamine N-methyltransferase: COCCADRAFT_22821.

## Phosphatidylethanolamine (PE) biosynthesis, ethanolamine => PE (module M00092, complete in this genome)
Step 1: Ethanolamine <=> Ethanolamine phosphate. ATP + Ethanolamine <=> ADP + Ethanolamine phosphate (R01468, EC 2.7.1.82). Catalysed by ethanolamine kinase: COCCADRAFT_1519.
Step 2: Ethanolamine phosphate <=> CDP-ethanolamine. CTP + Ethanolamine phosphate <=> Diphosphate + CDP-ethanolamine (R02038, EC 2.7.7.14). Catalysed by ethanolamine-phosphate cytidylyltransferase: COCCADRAFT_89771.
Step 3: CDP-ethanolamine <=> Phosphatidylethanolamine. CDP-ethanolamine + 1,2-Diacyl-sn-glycerol <=> CMP + Phosphatidylethanolamine (R02057, EC 2.7.8.1). Catalysed by ethanolaminephosphotransferase: COCCADRAFT_103550, COCCADRAFT_36050.

## Phosphatidylethanolamine (PE) biosynthesis, PA => PS => PE (module M00093, complete in this genome)
Step 1: Phosphatidate <=> CDP-diacylglycerol. CTP + Phosphatidate <=> Diphosphate + CDP-diacylglycerol (R01799, EC 2.7.7.41). Catalysed by phosphatidate cytidylyltransferase: COCCADRAFT_107528.
Step 2: CDP-diacylglycerol <=> Phosphatidylserine. CDP-diacylglycerol + L-Serine <=> CMP + Phosphatidylserine (R01800, EC 2.7.8.8). Catalysed by CDP-diacylglycerol---serine O-phosphatidyltransferase: COCCADRAFT_31723.
Step 3: Phosphatidylserine <=> Phosphatidylethanolamine. Phosphatidylserine <=> Phosphatidylethanolamine + CO2 (R02055, EC 4.1.1.65). Catalysed by phosphatidylserine decarboxylase: COCCADRAFT_31930, COCCADRAFT_6016, COCCADRAFT_8557.

## Arginine biosynthesis, ornithine => arginine (module M00844, complete in this genome)
Step 1: Carbamoyl phosphate + L-Ornithine <=> L-Citrulline. Carbamoyl phosphate + L-Ornithine <=> Orthophosphate + L-Citrulline (R01398, EC 2.1.3.3). Catalysed by ornithine carbamoyltransferase: COCCADRAFT_27878.
Step 2: L-Citrulline + L-Aspartate <=> N-(L-Arginino)succinate. ATP + L-Citrulline + L-Aspartate <=> AMP + Diphosphate + N-(L-Arginino)succinate (R01954, EC 6.3.4.5). Catalysed by argininosuccinate synthase: COCCADRAFT_105424.
Step 3: N-(L-Arginino)succinate <=> L-Arginine + Fumarate. N-(L-Arginino)succinate <=> Fumarate + L-Arginine (R01086, EC 4.3.2.1). Catalysed by argininosuccinate lyase: COCCADRAFT_25163.

## Glycogen biosynthesis, glucose-1P => glycogen/starch (module M00854, complete in this genome)
Step 1: D-Glucose 1-phosphate <=> UDP-glucose. Reaction R00289 (COCCADRAFT_30055), as in step 3 of module M00549.
Step 2: UDP-glucose <=> Amylose. UDP-glucose + Amylose <=> UDP + Amylose (R00292, EC 2.4.1.11). Catalysed by glycogen synthase: COCCADRAFT_86955; glycogenin: COCCADRAFT_30299.
Step 3: From the substrate of step 1: D-Glucose 1-phosphate <=> ADP-glucose. Reaction R00948. No gene is listed for this step.
Step 4: ADP-glucose <=> Amylose. Reaction R02421. No gene is listed for this step.
Step 5: Amylose <=> Starch (R02110, EC 2.4.1.18). Catalysed by 1,4-alpha-glucan branching enzyme: COCCADRAFT_800.

## Ergothioneine biosynthesis, fungi, histidine => ergothioneine (module M01061, complete in this genome)
Step 1: L-Histidine <=> Hercynine. L-Histidine + 3 S-Adenosyl-L-methionine + H+ <=> Hercynine + 3 S-Adenosyl-L-homocysteine (R01169, EC 2.1.1.44). Catalysed by L-histidine Nalpha-methyltransferase / hercynylcysteine S-oxide synthase: COCCADRAFT_109454.
Step 2: Hercynine <=> S-(Hercyn-2-yl)-L-cysteine S-oxide. Hercynine + L-Cysteine + Oxygen <=> S-(Hercyn-2-yl)-L-cysteine S-oxide + H2O (R11014, EC 1.21.3.10). Catalysed by L-histidine Nalpha-methyltransferase / hercynylcysteine S-oxide synthase: COCCADRAFT_109454.
Step 3: S-(Hercyn-2-yl)-L-cysteine S-oxide <=> Ergothioneine. S-(Hercyn-2-yl)-L-cysteine S-oxide + Reduced acceptor <=> Ergothioneine + Pyruvate + Ammonia + Acceptor (R11023, EC 4.4.1.36). Catalysed by hercynylcysteine S-oxide lyase: COCCADRAFT_10255, COCCADRAFT_40132.

## GDP-Man biosynthesis, Man => GDP-Man (module M01015, complete in this genome)
Step 1: D-Mannose <=> D-Mannose 6-phosphate. ATP + D-Mannose <=> ADP + D-Mannose 6-phosphate (R01326, EC 2.7.1.1). Catalysed by hexokinase: COCCADRAFT_107922, COCCADRAFT_86083, COCCADRAFT_86737.
Step 2: D-Mannose 6-phosphate <=> D-Mannose 1-phosphate (R01818, EC 5.4.2.8). Catalysed by phosphomannomutase: COCCADRAFT_3333.
Step 3: D-Mannose 1-phosphate <=> GDP-mannose. GTP + D-Mannose 1-phosphate <=> Diphosphate + GDP-mannose (R00885, EC 2.7.7.13). Catalysed by mannose-1-phosphate guanylyltransferase: COCCADRAFT_38657, COCCADRAFT_6875.

## Polyamine biosynthesis, arginine => ornithine => putrescine (module M00134, complete in this genome)
Step 1: L-Arginine <=> L-Ornithine. L-Arginine + H2O <=> L-Ornithine + Urea (R00551, EC 3.5.3.1). Catalysed by arginase: COCCADRAFT_31872.
Step 2: L-Ornithine <=> Putrescine. L-Ornithine <=> Putrescine + CO2 (R00670, EC 4.1.1.17). Catalysed by ornithine decarboxylase: COCCADRAFT_2131.

## Glutathione biosynthesis, glutamate => glutathione (module M00118, complete in this genome)
Step 1: L-Glutamate <=> gamma-L-Glutamyl-L-cysteine. ATP + L-Glutamate + L-Cysteine <=> ADP + Orthophosphate + gamma-L-Glutamyl-L-cysteine (R00894, EC 6.3.2.2). Catalysed by glutamate---cysteine ligase catalytic subunit: COCCADRAFT_40732; glutamate---cysteine ligase regulatory subunit: COCCADRAFT_38301.
Step 2: gamma-L-Glutamyl-L-cysteine <=> Glutathione. ATP + gamma-L-Glutamyl-L-cysteine + Glycine <=> ADP + Orthophosphate + Glutathione (R00497, EC 6.3.2.3). Catalysed by glutathione synthase: COCCADRAFT_8481.

## Sphingosine degradation (module M00100, complete in this genome)
Step 1: Sphingosine <=> Sphingosine 1-phosphate. Sphingosine + ATP <=> Sphingosine 1-phosphate + ADP (R01926, EC 2.7.1.91). Catalysed by sphingosine kinase: COCCADRAFT_101632.
Step 2: Sphingosine 1-phosphate <=> Ethanolamine phosphate. Sphingosine 1-phosphate <=> Ethanolamine phosphate + Hexadecenal (R06516, EC 4.1.2.27). Catalysed by sphinganine-1-phosphate aldolase: COCCADRAFT_103816.

## Glycogen degradation, glycogen => glucose-6P (module M00855, complete in this genome)
Step 1: Starch <=> D-Glucose 1-phosphate. Starch + Orthophosphate <=> Amylose + D-Glucose 1-phosphate (R02111, EC 2.4.1.1). Catalysed by glycogen phosphorylase: COCCADRAFT_6394; glycogen debranching enzyme: COCCADRAFT_2155.
Step 2: D-Glucose 1-phosphate <=> D-Glucose 6-phosphate (R08639, EC 5.4.2.2). Catalysed by phosphoglucomutase: COCCADRAFT_100282, COCCADRAFT_84367.

## Lipoic acid biosynthesis, eukaryotes, octanoyl-ACP => dihydrolipoyl-H (module M00882, complete in this genome)
Step 1: Octanoyl-[acp] <=> [Glycine cleavage system H]-N6-octanoyl-L-lysine. Octanoyl-[acp] + Glycine cleavage system H <=> [Glycine cleavage system H]-N6-octanoyl-L-lysine + Acyl-carrier protein (R12428, EC 2.3.1.181). Catalysed by lipoyl(octanoyl) transferase 2: COCCADRAFT_24989.
Step 2: [Glycine cleavage system H]-N6-octanoyl-L-lysine <=> Dihydrolipoylprotein. [Glycine cleavage system H]-N6-octanoyl-L-lysine + [Fe-S] cluster scaffold protein carrying a [4Fe-4S]2+ cluster + 2 S-Adenosyl-L-methionine + 2 Reduced [2Fe-2S] ferredoxin + 8 H+ <=> Dihydrolipoylprotein + [Fe-S] cluster scaffold protein + 2 Hydrogen sulfide + 4 Fe2+ + 2 L-Methionine + 2 5'-Deoxyadenosine + 2 Oxidized [2Fe-2S] ferredoxin (R12424, EC 2.8.1.8). Catalysed by lipoyl synthase: COCCADRAFT_5259.

## Ferricrocin biosynthesis, ornithine => ferricrocin (module M01070, complete in this genome)
Step 1: L-Ornithine <=> N5-Hydroxy-L-ornithine. L-Ornithine + NADPH + H+ + Oxygen <=> N5-Hydroxy-L-ornithine + NADP+ + H2O (R10789, EC 1.14.13.195, 1.14.13.196). Catalysed by L-ornithine N5-monooxygenase: COCCADRAFT_4131, COCCADRAFT_87296.
Step 2: N5-Hydroxy-L-ornithine <=> N5-Acetyl-N5-hydroxy-L-ornithine. N5-Hydroxy-L-ornithine + Acetyl-CoA <=> N5-Acetyl-N5-hydroxy-L-ornithine + CoA (R13749, EC 2.3.1.-). Catalysed by N5-hydroxyornithine acetyltransferase: COCCADRAFT_26828.
Step 3: N5-Acetyl-N5-hydroxy-L-ornithine <=> Ferricrocin. 3 N5-Acetyl-N5-hydroxy-L-ornithine + 2 Glycine + L-Serine <=> Ferricrocin (R13750). Catalysed by ferricrocin synthase: COCCADRAFT_25384.

## beta-Oxidation (module M00087, partly present)
Step 1: Palmitoyl-CoA <=> trans-Hexadec-2-enoyl-CoA. Palmitoyl-CoA + FAD <=> trans-Hexadec-2-enoyl-CoA + FADH2 (R01279, EC 1.3.3.6, 1.3.8.7). Catalysed by acyl-CoA oxidase: COCCADRAFT_102826, COCCADRAFT_34693, COCCADRAFT_39514; acyl-CoA dehydrogenase: COCCADRAFT_40420, COCCADRAFT_90968, COCCADRAFT_94869.
Step 2: trans-Hexadec-2-enoyl-CoA <=> (S)-3-Hydroxyhexadecanoyl-CoA. (S)-3-Hydroxyhexadecanoyl-CoA <=> trans-Hexadec-2-enoyl-CoA + H2O (R04738, EC 4.2.1.17). Catalysed by enoyl-CoA hydratase: COCCADRAFT_84625.
Step 3: (S)-3-Hydroxyhexadecanoyl-CoA <=> 3-Oxopalmitoyl-CoA. Reaction R04737. No gene is listed for this step.
Step 4: 3-Oxopalmitoyl-CoA <=> Tetradecanoyl-CoA + Acetyl-CoA. Tetradecanoyl-CoA + Acetyl-CoA <=> CoA + 3-Oxopalmitoyl-CoA (R03991, EC 2.3.1.16). Catalysed by acetyl-CoA acyltransferase 1: COCCADRAFT_100427, COCCADRAFT_22650, COCCADRAFT_33264, COCCADRAFT_6847.
Step 5: Tetradecanoyl-CoA <=> trans-Tetradec-2-enoyl-CoA. Tetradecanoyl-CoA + FAD <=> trans-Tetradec-2-enoyl-CoA + FADH2 (R03990, EC 1.3.3.6, 1.3.8.7). Catalysed by acyl-CoA oxidase: COCCADRAFT_102826, COCCADRAFT_34693, COCCADRAFT_39514; acyl-CoA dehydrogenase: COCCADRAFT_40420, COCCADRAFT_90968, COCCADRAFT_94869.
Step 6: trans-Tetradec-2-enoyl-CoA <=> (S)-3-Hydroxytetradecanoyl-CoA. (S)-3-Hydroxytetradecanoyl-CoA <=> trans-Tetradec-2-enoyl-CoA + H2O (R04740, EC 4.2.1.17). Catalysed by enoyl-CoA hydratase: COCCADRAFT_84625.
Step 7: (S)-3-Hydroxytetradecanoyl-CoA <=> 3-Oxotetradecanoyl-CoA. Reaction R04739. No gene is listed for this step.
Step 8: 3-Oxotetradecanoyl-CoA <=> Lauroyl-CoA + Acetyl-CoA. Lauroyl-CoA + Acetyl-CoA <=> CoA + 3-Oxotetradecanoyl-CoA (R03858, EC 2.3.1.16). Catalysed by acetyl-CoA acyltransferase 1: COCCADRAFT_100427, COCCADRAFT_22650, COCCADRAFT_33264, COCCADRAFT_6847.
Step 9: Lauroyl-CoA <=> 2-trans-Dodecenoyl-CoA. Lauroyl-CoA + FAD <=> 2-trans-Dodecenoyl-CoA + FADH2 (R03857, EC 1.3.3.6, 1.3.8.7). Catalysed by acyl-CoA oxidase: COCCADRAFT_102826, COCCADRAFT_34693, COCCADRAFT_39514; acyl-CoA dehydrogenase: COCCADRAFT_40420, COCCADRAFT_90968, COCCADRAFT_94869.
Step 10: 2-trans-Dodecenoyl-CoA <=> (S)-3-Hydroxydodecanoyl-CoA. (S)-3-Hydroxydodecanoyl-CoA <=> 2-trans-Dodecenoyl-CoA + H2O (R04170, EC 4.2.1.17). Catalysed by enoyl-CoA hydratase: COCCADRAFT_84625.
Step 11: (S)-3-Hydroxydodecanoyl-CoA <=> 3-Oxododecanoyl-CoA. Reaction R04741. No gene is listed for this step.
Step 12: 3-Oxododecanoyl-CoA <=> Decanoyl-CoA + Acetyl-CoA. Decanoyl-CoA + Acetyl-CoA <=> CoA + 3-Oxododecanoyl-CoA (R04742, EC 2.3.1.16). Catalysed by acetyl-CoA acyltransferase 1: COCCADRAFT_100427, COCCADRAFT_22650, COCCADRAFT_33264, COCCADRAFT_6847.
Step 13: Decanoyl-CoA <=> trans-Dec-2-enoyl-CoA. Decanoyl-CoA + FAD <=> trans-Dec-2-enoyl-CoA + FADH2 (R04754, EC 1.3.3.6, 1.3.8.7). Catalysed by acyl-CoA oxidase: COCCADRAFT_102826, COCCADRAFT_34693, COCCADRAFT_39514; acyl-CoA dehydrogenase: COCCADRAFT_40420, COCCADRAFT_90968, COCCADRAFT_94869.
Step 14: trans-Dec-2-enoyl-CoA <=> (S)-Hydroxydecanoyl-CoA. (S)-Hydroxydecanoyl-CoA <=> trans-Dec-2-enoyl-CoA + H2O (R04744, EC 4.2.1.17). Catalysed by enoyl-CoA hydratase: COCCADRAFT_84625.
Step 15: (S)-Hydroxydecanoyl-CoA <=> 3-Oxodecanoyl-CoA. Reaction R04743. No gene is listed for this step.
Step 16: 3-Oxodecanoyl-CoA <=> Octanoyl-CoA + Acetyl-CoA. Octanoyl-CoA + Acetyl-CoA <=> CoA + 3-Oxodecanoyl-CoA (R03778, EC 2.3.1.16). Catalysed by acetyl-CoA acyltransferase 1: COCCADRAFT_100427, COCCADRAFT_22650, COCCADRAFT_33264, COCCADRAFT_6847.
Step 17: Octanoyl-CoA <=> trans-Oct-2-enoyl-CoA. Octanoyl-CoA + FAD <=> trans-Oct-2-enoyl-CoA + FADH2 (R03777, EC 1.3.3.6, 1.3.8.7). Catalysed by acyl-CoA oxidase: COCCADRAFT_102826, COCCADRAFT_34693, COCCADRAFT_39514; acyl-CoA dehydrogenase: COCCADRAFT_40420, COCCADRAFT_90968, COCCADRAFT_94869.
Step 18: trans-Oct-2-enoyl-CoA <=> (S)-3-Hydroxyoctanoyl-CoA. (S)-3-Hydroxyoctanoyl-CoA <=> trans-Oct-2-enoyl-CoA + H2O (R04746, EC 4.2.1.17). Catalysed by enoyl-CoA hydratase: COCCADRAFT_84625.
Step 19: (S)-3-Hydroxyoctanoyl-CoA <=> 3-Oxooctanoyl-CoA. Reaction R04745. No gene is listed for this step.
Step 20: 3-Oxooctanoyl-CoA <=> Hexanoyl-CoA + Acetyl-CoA. Hexanoyl-CoA + Acetyl-CoA <=> CoA + 3-Oxooctanoyl-CoA (R04747, EC 2.3.1.16). Catalysed by acetyl-CoA acyltransferase 1: COCCADRAFT_100427, COCCADRAFT_22650, COCCADRAFT_33264, COCCADRAFT_6847.
Step 21: Hexanoyl-CoA <=> trans-Hex-2-enoyl-CoA. Hexanoyl-CoA + FAD <=> trans-Hex-2-enoyl-CoA + FADH2 (R04751, EC 1.3.3.6, 1.3.8.5, 1.3.8.7). Catalysed by acyl-CoA oxidase: COCCADRAFT_102826, COCCADRAFT_34693, COCCADRAFT_39514; acyl-CoA dehydrogenase: COCCADRAFT_40420, COCCADRAFT_90968, COCCADRAFT_94869; short-chain 2-methylacyl-CoA dehydrogenase: COCCADRAFT_101080.
Step 22: trans-Hex-2-enoyl-CoA <=> (S)-Hydroxyhexanoyl-CoA. (S)-Hydroxyhexanoyl-CoA <=> trans-Hex-2-enoyl-CoA + H2O (R04749, EC 4.2.1.17). Catalysed by enoyl-CoA hydratase: COCCADRAFT_84625.
Step 23: (S)-Hydroxyhexanoyl-CoA <=> 3-Oxohexanoyl-CoA. Reaction R04748. No gene is listed for this step.
Step 24: 3-Oxohexanoyl-CoA <=> Butanoyl-CoA + Acetyl-CoA. Acetyl-CoA + Butanoyl-CoA <=> CoA + 3-Oxohexanoyl-CoA (R01177, EC 2.3.1.16, 2.3.1.9). Catalysed by acetyl-CoA C-acetyltransferase: COCCADRAFT_22860, COCCADRAFT_2853; acetyl-CoA acyltransferase 1: COCCADRAFT_100427, COCCADRAFT_22650, COCCADRAFT_33264, COCCADRAFT_6847.
Step 25: Butanoyl-CoA <=> Crotonoyl-CoA. Butanoyl-CoA + FAD <=> FADH2 + Crotonoyl-CoA (R01175, EC 1.3.3.6, 1.3.8.7). Catalysed by acyl-CoA oxidase: COCCADRAFT_102826, COCCADRAFT_34693, COCCADRAFT_39514; acyl-CoA dehydrogenase: COCCADRAFT_40420, COCCADRAFT_90968, COCCADRAFT_94869; short-chain 2-methylacyl-CoA dehydrogenase: COCCADRAFT_101080.
Step 26: Crotonoyl-CoA <=> (S)-3-Hydroxybutanoyl-CoA. (S)-3-Hydroxybutanoyl-CoA <=> Crotonoyl-CoA + H2O (R03026, EC 4.2.1.17). Catalysed by enoyl-CoA hydratase: COCCADRAFT_84625.
Step 27: (S)-3-Hydroxybutanoyl-CoA <=> Acetoacetyl-CoA. Reaction R01975. No gene is listed for this step.
Step 28: Acetoacetyl-CoA <=> Acetyl-CoA. Reaction R00238 (COCCADRAFT_22860, COCCADRAFT_2853, COCCADRAFT_100427, COCCADRAFT_22650, COCCADRAFT_33264, COCCADRAFT_6847), as in step 1 of module M00095.

## Ergocalciferol biosynthesis, FPP => ergosterol/ergocalciferol (module M00102, partly present)
Step 1: trans,trans-Farnesyl diphosphate <=> Presqualene diphosphate. 2 trans,trans-Farnesyl diphosphate <=> Diphosphate + Presqualene diphosphate (R00702, EC 2.5.1.21). Catalysed by farnesyl-diphosphate farnesyltransferase: COCCADRAFT_82062.
Step 2: Presqualene diphosphate <=> Squalene. Presqualene diphosphate + NADPH + H+ <=> Diphosphate + Squalene + NADP+ (R02872, EC 2.5.1.21). Catalysed by farnesyl-diphosphate farnesyltransferase: COCCADRAFT_82062.
Step 3: Squalene <=> (S)-2,3-Epoxysqualene. Squalene + Oxygen + [Reduced NADPH---hemoprotein reductase] <=> (S)-2,3-Epoxysqualene + [Oxidized NADPH---hemoprotein reductase] + H2O (R02874, EC 1.14.14.17). Catalysed by squalene monooxygenase: COCCADRAFT_7296.
Step 4: (S)-2,3-Epoxysqualene <=> Lanosterol (R03199, EC 5.4.99.7). Catalysed by lanosterol synthase: COCCADRAFT_86820.
Step 5: Lanosterol <=> 4,4-Dimethyl-5alpha-cholesta-8,14,24-trien-3beta-ol. Reaction R05640. No gene is listed for this step.
Step 6: 4,4-Dimethyl-5alpha-cholesta-8,14,24-trien-3beta-ol <=> 14-Demethyllanosterol. 14-Demethyllanosterol + NADP+ <=> 4,4-Dimethyl-5alpha-cholesta-8,14,24-trien-3beta-ol + NADPH + H+ (R05639, EC 1.3.1.70). Catalysed by Delta14-sterol reductase: COCCADRAFT_835.
Step 7: 14-Demethyllanosterol <=> 4alpha-Methylzymosterol-4-carboxylate. 14-Demethyllanosterol + 6 Ferrocytochrome b5 + 3 Oxygen + 6 H+ <=> 4alpha-Methylzymosterol-4-carboxylate + 6 Ferricytochrome b5 + 4 H2O (R07509, EC 1.14.18.9). Catalysed by methylsterol monooxygenase: COCCADRAFT_102195.
Step 8: 4alpha-Methylzymosterol-4-carboxylate <=> 3-Keto-4-methylzymosterol. 4alpha-Methylzymosterol-4-carboxylate + NADP+ <=> 3-Keto-4-methylzymosterol + NADPH + H+ + CO2 (R07494, EC 1.1.1.170). Catalysed by sterol-4alpha-carboxylate 3-dehydrogenase (decarboxylating): COCCADRAFT_38332, COCCADRAFT_89445, COCCADRAFT_91862.
Step 9: 3-Keto-4-methylzymosterol <=> 4alpha-Methylzymosterol. 3-Keto-4-methylzymosterol + NADPH + H+ <=> 4alpha-Methylzymosterol + NADP+ (R07495, EC 1.1.1.270). Catalysed by 3-keto steroid reductase: COCCADRAFT_22878.
Step 10: 4alpha-Methylzymosterol <=> 4alpha-Carboxy-5alpha-cholesta-8,24-dien-3beta-ol. 4alpha-Methylzymosterol + 6 Ferrocytochrome b5 + 3 Oxygen + 6 H+ <=> 4alpha-Carboxy-5alpha-cholesta-8,24-dien-3beta-ol + 6 Ferricytochrome b5 + 4 H2O (R12403, EC 1.14.18.9). Catalysed by methylsterol monooxygenase: COCCADRAFT_102195.
Step 11: 4alpha-Carboxy-5alpha-cholesta-8,24-dien-3beta-ol <=> Zymosterone. 4alpha-Carboxy-5alpha-cholesta-8,24-dien-3beta-ol + NADP+ <=> Zymosterone + NADPH + H+ + CO2 (R12404, EC 1.1.1.170). Catalysed by sterol-4alpha-carboxylate 3-dehydrogenase (decarboxylating): COCCADRAFT_38332, COCCADRAFT_89445, COCCADRAFT_91862.
Step 12: Zymosterone <=> Zymosterol. Zymosterone + NADPH + H+ <=> Zymosterol + NADP+ (R12405, EC 1.1.1.270). Catalysed by 3-keto steroid reductase: COCCADRAFT_22878.
Step 13: Zymosterol <=> Fecosterol. S-Adenosyl-L-methionine + Zymosterol <=> S-Adenosyl-L-homocysteine + Fecosterol (R04427, EC 2.1.1.41). Catalysed by sterol 24-C-methyltransferase: COCCADRAFT_22623.
Step 14: Fecosterol <=> Episterol (R07497). Catalysed by C-8 sterol isomerase: COCCADRAFT_101593.
Step 15: Episterol <=> 5-Dehydroepisterol. Episterol + 2 Ferrocytochrome b5 + Oxygen + 2 H+ <=> 5-Dehydroepisterol + 2 Ferricytochrome b5 + 2 H2O (R07491, EC 1.14.19.20). Catalysed by Delta7-sterol 5-desaturase: COCCADRAFT_23737, COCCADRAFT_8476.
Step 16: 5-Dehydroepisterol <=> Ergosta-5,7,22,24(28)-tetraen-3beta-ol. 5-Dehydroepisterol + NADPH + H+ + Oxygen <=> Ergosta-5,7,22,24(28)-tetraen-3beta-ol + NADP+ + 2 H2O (R07506, EC 1.14.19.41). Catalysed by sterol 22-desaturase: COCCADRAFT_88203.
Step 17: Ergosta-5,7,22,24(28)-tetraen-3beta-ol <=> Ergosterol. Ergosterol + NADP+ <=> Ergosta-5,7,22,24(28)-tetraen-3beta-ol + NADPH + H+ (R05641, EC 1.3.1.71). Catalysed by Delta24(24(1))-sterol reductase: COCCADRAFT_30688.
Step 18: Ergosterol <=> Vitamin D2. Ergosterol + hn <=> Vitamin D2 (R03677). Non-enzymatic.

## N-glycan precursor biosynthesis (module M00055, partly present)
Step 1: Dolichyl phosphate <=> N-Acetyl-D-glucosaminyldiphosphodolichol. UDP-N-acetyl-alpha-D-glucosamine + Dolichyl phosphate <=> UMP + N-Acetyl-D-glucosaminyldiphosphodolichol (R05969, EC 2.7.8.15). Catalysed by UDP-N-acetylglucosamine--dolichyl-phosphate N-acetylglucosaminephosphotransferase: COCCADRAFT_87836.
Step 2: N-Acetyl-D-glucosaminyldiphosphodolichol <=> N,N'-Chitobiosyldiphosphodolichol. UDP-N-acetyl-D-glucosamine + N-Acetyl-D-glucosaminyldiphosphodolichol <=> UDP + N,N'-Chitobiosyldiphosphodolichol (R05970, EC 2.4.1.141). Catalysed by beta-1,4-N-acetylglucosaminyltransferase: COCCADRAFT_36090; beta-1,4-N-acetylglucosaminyltransferase: COCCADRAFT_65575.
Step 3: N,N'-Chitobiosyldiphosphodolichol <=> (GlcNAc)2 (Man)1 (PP-Dol)1. GDP-D-mannose + N,N'-Chitobiosyldiphosphodolichol <=> GDP + G00003 (R05972, EC 2.4.1.142). Catalysed by beta-1,4-mannosyltransferase: COCCADRAFT_3086.
Step 4: (GlcNAc)2 (Man)1 (PP-Dol)1 <=> (GlcNAc)2 (Man)2 (PP-Dol)1. GDP-D-mannose + G00003 <=> GDP + G00004 (R05973, EC 2.4.1.132). Catalysed by alpha-1,3/alpha-1,6-mannosyltransferase: COCCADRAFT_109937.
Step 5: (GlcNAc)2 (Man)2 (PP-Dol)1 <=> (GlcNAc)2 (Man)3 (PP-Dol)1. GDP-D-mannose + G00004 <=> GDP + G00005 (R06238, EC 2.4.1.257). Catalysed by alpha-1,3/alpha-1,6-mannosyltransferase: COCCADRAFT_109937.
Step 6: (GlcNAc)2 (Man)3 (PP-Dol)1 <=> (GlcNAc)2 (Man)4 (PP-Dol)1. G00005 + GDP-D-mannose <=> G10526 + GDP (R06127, EC 2.4.1.131). Catalysed by alpha-1,2-mannosyltransferase: COCCADRAFT_104411.
Step 7: (GlcNAc)2 (Man)4 (PP-Dol)1 <=> (GlcNAc)2 (Man)5 (PP-Dol)1. G10526 + GDP-D-mannose <=> G00006 + GDP (R06128, EC 2.4.1.131). Catalysed by alpha-1,2-mannosyltransferase: COCCADRAFT_104411.
Step 8: (GlcNAc)2 (Man)5 (PP-Dol)1 <=> (GlcNAc)2 (Man)6 (PP-Dol)1. Dolichyl phosphate D-mannose + G00006 <=> Dolichyl phosphate + G10595 (R06258, EC 2.4.1.258). Catalysed by alpha-1,3-mannosyltransferase: COCCADRAFT_32716.
Step 9: (GlcNAc)2 (Man)6 (PP-Dol)1 <=> (GlcNAc)2 (Man)7 (PP-Dol)1. Dolichyl phosphate D-mannose + G10595 <=> Dolichyl phosphate + G10596 (R06259, EC 2.4.1.259). Catalysed by alpha-1,2-mannosyltransferase: COCCADRAFT_85862.
Step 10: (GlcNAc)2 (Man)7 (PP-Dol)1 <=> (GlcNAc)2 (Man)8 (PP-Dol)1. Dolichyl phosphate D-mannose + G10596 <=> Dolichyl phosphate + G10597 (R06260, EC 2.4.1.260). Catalysed by alpha-1,6-mannosyltransferase: COCCADRAFT_2870.
Step 11: (GlcNAc)2 (Man)8 (PP-Dol)1 <=> (GlcNAc)2 (Man)9 (PP-Dol)1. Dolichyl phosphate D-mannose + G10597 <=> Dolichyl phosphate + G00007 (R06261, EC 2.4.1.261). Catalysed by alpha-1,2-mannosyltransferase: COCCADRAFT_85862.
Step 12: From the substrate of step 1: Dolichyl phosphate <=> Dolichyl beta-D-glucosyl phosphate. UDP-glucose + Dolichyl phosphate <=> UDP + Dolichyl beta-D-glucosyl phosphate (R01005, EC 2.4.1.117). Catalysed by dolichyl-phosphate beta-glucosyltransferase: COCCADRAFT_34772.
Step 13: Dolichyl beta-D-glucosyl phosphate + (GlcNAc)2 (Man)9 (PP-Dol)1 <=> (Glc)1 (GlcNAc)2 (Man)9 (PP-Dol)1. Dolichyl D-glucosyl phosphate + G00007 <=> Dolichyl phosphate + G10598 (R06262, EC 2.4.1.267). Catalysed by alpha-1,3-glucosyltransferase: COCCADRAFT_89454.
Step 14: (Glc)1 (GlcNAc)2 (Man)9 (PP-Dol)1 <=> (Glc)2 (GlcNAc)2 (Man)9 (PP-Dol)1. Reaction R06263. No gene is listed for this step.
Step 15: (Glc)2 (GlcNAc)2 (Man)9 (PP-Dol)1 <=> (Glc)3 (GlcNAc)2 (Man)9 (PP-Dol)1. Dolichyl D-glucosyl phosphate + G10599 <=> Dolichyl phosphate + G00008 (R06264, EC 2.4.1.256). Catalysed by alpha-1,2-glucosyltransferase: COCCADRAFT_99407.

## Cholesterol biosynthesis, FPP => cholesterol (module M00101, partly present)
Step 1: trans,trans-Farnesyl diphosphate <=> Presqualene diphosphate. Reaction R00702 (COCCADRAFT_82062), as in step 1 of module M00102.
Step 2: Presqualene diphosphate <=> Squalene. Reaction R02872 (COCCADRAFT_82062), as in step 2 of module M00102.
Step 3: Squalene <=> (S)-2,3-Epoxysqualene. Reaction R02874 (COCCADRAFT_7296), as in step 3 of module M00102.
Step 4: (S)-2,3-Epoxysqualene <=> Lanosterol. Reaction R03199 (COCCADRAFT_86820), as in step 4 of module M00102.
Step 5: Lanosterol <=> 4,4-Dimethyl-5alpha-cholesta-8,14,24-trien-3beta-ol. Reaction R05640. No gene is listed for this step.
